Metabolic pathways - Marinimicrobium sp. C6131 (part 6 of 7)
KEGG pathway mke01100
Organism: Marinimicrobium sp. C6131 (Prokaryotes > Bacteria > other Gammaproteobacteria > Marinimicrobium)
The steps and any description are KEGG's general ones. This genome's genes are matched to them by orthology.

Further reactions:
  GTP <=> GMP. GTP + H2O <=> GMP + Diphosphate (R00426, EC 3.6.1.9). Catalysed by nucleoside triphosphate diphosphatase: mazG.
  GTP <=> Guanosine 3'-diphosphate 5'-triphosphate. ATP + GTP <=> AMP + Guanosine 3'-diphosphate 5'-triphosphate (R00429, EC 2.7.6.5). Catalysed by GTP pyrophosphokinase: relA (OOT55_06925); GTP diphosphokinase / guanosine-3',5'-bis(diphosphate) 3'-diphosphatase: spoT (OOT55_13265).
  Guanosine 3'-diphosphate 5'-triphosphate <=> Guanosine 3',5'-bis(diphosphate). Guanosine 3'-diphosphate 5'-triphosphate + H2O <=> Guanosine 3',5'-bis(diphosphate) + Orthophosphate (R03409, EC 3.6.1.11, 3.6.1.40). Catalysed by exopolyphosphatase / guanosine-5'-triphosphate,3'-diphosphate pyrophosphatase: OOT55_15120.
  Guanosine 3',5'-bis(diphosphate) <=> GDP. Guanosine 3',5'-bis(diphosphate) + H2O <=> GDP + Diphosphate (R00336, EC 3.1.7.2). Catalysed by GTP diphosphokinase / guanosine-3',5'-bis(diphosphate) 3'-diphosphatase: spoT.
  GDP <=> GTP. GTP + Pyruvate <=> GDP + Phosphoenolpyruvate (R00430, EC 2.7.1.40). Catalysed by pyruvate kinase: pyk.
  GTP <=> 3',5'-Cyclic GMP. GTP <=> 3',5'-Cyclic GMP + Diphosphate (R00434, EC 4.6.1.1). Catalysed by adenylate cyclase: OOT55_07550; adenylate cyclase, class 1: OOT55_13615.
  Guanine <=> GMP. GMP + Diphosphate <=> Guanine + 5-Phospho-alpha-D-ribose 1-diphosphate (R01229, EC 2.4.2.8). Catalysed by hypoxanthine phosphoribosyltransferase: OOT55_05880.
  Xanthine <=> Xanthosine 5'-phosphate. Xanthosine 5'-phosphate + Diphosphate <=> Xanthine + 5-Phospho-alpha-D-ribose 1-diphosphate (R02142, EC 2.4.2.8). Catalysed by hypoxanthine phosphoribosyltransferase: OOT55_05880.
  Xanthosine 5'-phosphate <=> Xanthosine. Xanthosine 5'-phosphate + H2O <=> Xanthosine + Orthophosphate (R02719, EC 3.1.3.5). Catalysed by 5'-nucleotidase: OOT55_04815; 5'-nucleotidase / UDP-sugar diphosphatase: nadN.
  dGTP <=> dGMP. dGTP + H2O <=> dGMP + Diphosphate (R01855, EC 3.6.1.-). Catalysed by XTP/dITP diphosphohydrolase: rdgB (OOT55_11905).
  dGTP <=> Deoxyguanosine. dGTP + H2O <=> Deoxyguanosine + Triphosphate (R01856, EC 3.1.5.1). Catalysed by dGTPase: OOT55_17475.
  Deoxyguanosine <=> dGMP. dGMP + H2O <=> Deoxyguanosine + Orthophosphate (R01968, EC 3.1.3.5). Catalysed by 5'-nucleotidase: OOT55_04815; 5'-nucleotidase / UDP-sugar diphosphatase: nadN.
  GTP <=> dGTP. GTP + Formate <=> dGTP + CO2 + H2O (R11633, EC 1.1.98.6). Catalysed by ribonucleoside-triphosphate reductase (formate): nrdD (OOT55_10740).
  Dihydrofolate <=> Folate. Dihydrofolate + NAD+ <=> Folate + NADH + H+ (R02235, EC 1.5.1.3). Catalysed by dihydrofolate reductase: OOT55_11555.
  Folate <=> Tetrahydrofolate. Tetrahydrofolate + 2 NAD+ <=> Folate + 2 NADH + 2 H+ (R00937, EC 1.5.1.3). Catalysed by dihydrofolate reductase: OOT55_11555.
  Tetrahydrofolate <=> 10-Formyltetrahydrofolate. 10-Formyltetrahydrofolate + H2O <=> Formate + Tetrahydrofolate (R00944, EC 3.5.1.10). Catalysed by formyltetrahydrofolate deformylase: purU (OOT55_08135).
  Folinic acid <=> 5,10-Methenyltetrahydrofolate. ATP + Folinic acid + H+ <=> ADP + Orthophosphate + 5,10-Methenyltetrahydrofolate (R02301, EC 6.3.3.2). Catalysed by 5-formyltetrahydrofolate cyclo-ligase: OOT55_14975.
  Tetrahydrofolate <=> 10-Formyltetrahydrofolate. L-Methionyl-tRNA + 10-Formyltetrahydrofolate <=> Tetrahydrofolate + N-Formylmethionyl-tRNA (R03940, EC 2.1.2.9). Catalysed by methionyl-tRNA formyltransferase: fmt (OOT55_14105).
  Tetrahydrofolate <=> 5,10-Methenyltetrahydrofolate. 5'-Phosphoribosylglycinamide + 5,10-Methenyltetrahydrofolate + H2O <=> 5'-Phosphoribosyl-N-formylglycinamide + Tetrahydrofolate (R04326, EC 2.1.2.2). Catalysed by phosphoribosylglycinamide formyltransferase 1: purN.
  Folate <=> Tetrahydrofolate. Tetrahydrofolate + 2 NADP+ <=> Folate + 2 NADPH + 2 H+ (R00940, EC 1.5.1.3). Catalysed by dihydrofolate reductase: OOT55_11555.
  Dihydrofolate <=> Folate. Dihydrofolate + NADP+ <=> Folate + NADPH + H+ (R02236, EC 1.5.1.3). Catalysed by dihydrofolate reductase: OOT55_11555.
  L-Methionine <=> Methanethiol. O-Acetyl-L-homoserine + Methanethiol <=> L-Methionine + Acetate (R00651, EC 2.5.1.49). Catalysed by O-acetylhomoserine (thiol)-lyase: OOT55_10510.
  Thiosulfate <=> Sulfite. Thiosulfate + Cyanide ion <=> Sulfite + Thiocyanate (R01931, EC 2.8.1.1). Catalysed by thiosulfate/3-mercaptopyruvate sulfurtransferase: OOT55_10265.
  P1,P4-Bis(5'-adenosyl)tetraphosphate <=> ADP. P1,P4-Bis(5'-adenosyl)tetraphosphate + H2O <=> 2 ADP (R00125, EC 3.6.1.41). Catalysed by bis(5'-nucleosyl)-tetraphosphatase (symmetrical): OOT55_09405.
  AMP <=> Adenine. AMP + H2O <=> Adenine + D-Ribose 5-phosphate (R00182, EC 3.2.2.4). Catalysed by pyrimidine/purine-5'-nucleotide nucleosidase: ppnN (OOT55_02470).
  Adenosine <=> Adenine. Adenosine + Orthophosphate <=> Adenine + alpha-D-Ribose 1-phosphate (R01561, EC 2.4.2.1). Catalysed by purine-nucleoside/S-methyl-5'-thioadenosine phosphorylase / adenosine deaminase: pgeF.
  ATP <=> AMP. ATP + H2O <=> AMP + Diphosphate (R00087, EC 3.6.1.9). Catalysed by nucleoside triphosphate diphosphatase: mazG.
  ATP <=> 3',5'-Cyclic AMP. ATP <=> 3',5'-Cyclic AMP + Diphosphate (R00089, EC 4.6.1.1). Catalysed by adenylate cyclase: OOT55_07550; adenylate cyclase, class 1: OOT55_13615.
  3',5'-Cyclic AMP <=> AMP. 3',5'-Cyclic AMP + H2O <=> AMP (R00191, EC 3.1.4.53). Catalysed by 3',5'-cyclic-AMP phosphodiesterase: cpdA (OOT55_11020).
  dATP <=> dADP. dATP + Pyruvate <=> dADP + Phosphoenolpyruvate (R01138, EC 2.7.1.40). Catalysed by pyruvate kinase: pyk.
  dADP <=> dAMP. ATP + dAMP <=> ADP + dADP (R01547, EC 2.7.4.3). Catalysed by adenylate kinase: adk.
  dAMP <=> Deoxyadenosine. dAMP + H2O <=> Deoxyadenosine + Orthophosphate (R02088, EC 3.1.3.5). Catalysed by 5'-nucleotidase: OOT55_04815; 5'-nucleotidase / UDP-sugar diphosphatase: nadN.
  Deoxyadenosine <=> Deoxyinosine. Deoxyadenosine + H2O <=> Deoxyinosine + Ammonia (R02556, EC 3.5.4.4). Catalysed by adenosine deaminase: OOT55_15505.
  ATP <=> dATP. ATP + Formate <=> dATP + CO2 + H2O (R11634, EC 1.1.98.6). Catalysed by ribonucleoside-triphosphate reductase (formate): nrdD.
  Cob(I)yrinate a,c diamide <=> Adenosyl cobyrinate a,c diamide. Cob(I)yrinate a,c diamide + ATP <=> Adenosyl cobyrinate a,c diamide + Triphosphate (R05220, EC 2.5.1.17). Catalysed by cob(I)alamin adenosyltransferase: cobO.
  IMP <=> Hypoxanthine. IMP + Diphosphate <=> Hypoxanthine + 5-Phospho-alpha-D-ribose 1-diphosphate (R01132, EC 2.4.2.8). Catalysed by hypoxanthine phosphoribosyltransferase: OOT55_05880.
  Dimethylallyl diphosphate <=> tRNA containing 6-isopentenyladenosine. Dimethylallyl diphosphate + tRNA adenine <=> Diphosphate + tRNA containing 6-isopentenyladenosine (R01122, EC 2.5.1.75). Catalysed by tRNA dimethylallyltransferase: miaA (OOT55_10220).
  3-Methyl-2-oxobutanoic acid <=> L-Valine. L-Valine + Pyruvate <=> 3-Methyl-2-oxobutanoic acid + L-Alanine (R01215, EC 2.6.1.66). Catalysed by valine--pyruvate aminotransferase: OOT55_07470; alanine-synthesizing transaminase: OOT55_07605.
  alpha-D-Glucose <=> D-Fructose (R00878, EC 5.3.1.5). Catalysed by xylose isomerase: xylA (OOT55_15050).
  D-Fructose <=> D-Fructose 6-phosphate. ATP + D-Fructose <=> ADP + D-Fructose 6-phosphate (R00760, EC 2.7.1.4). Catalysed by fructokinase: OOT55_09210, OOT55_16295.
  D-Fructose 1-phosphate <=> Glycerone phosphate. D-Fructose 1-phosphate <=> Glycerone phosphate + D-Glyceraldehyde (R02568, EC 4.1.2.13). Catalysed by fructose-bisphosphate aldolase, class I: OOT55_15950.
  alpha-D-Glucose <=> beta-D-Glucose (R01602, EC 5.1.3.3). Catalysed by aldose 1-epimerase: OOT55_00090, OOT55_13305.
  CTP <=> CMP. CTP + H2O <=> CMP + Diphosphate (R00515, EC 3.6.1.9, 3.6.1.-). Catalysed by nucleoside triphosphate diphosphatase: mazG; nucleoside triphosphate pyrophosphatase: OOT55_08340.
  CMP <=> Cytosine. CMP + H2O <=> Cytosine + D-Ribose 5-phosphate (R00510, EC 3.2.2.10). Catalysed by pyrimidine/purine-5'-nucleotide nucleosidase: ppnN.
  CMP <=> Cytidine. CMP + H2O <=> Cytidine + Orthophosphate (R00511, EC 3.1.3.5). Catalysed by 5'-nucleotidase: OOT55_04815; 5'-nucleotidase / UDP-sugar diphosphatase: nadN.
  CDP <=> CMP. ATP + CMP <=> ADP + CDP (R00512, EC 2.7.4.25). Catalysed by CMP/dCMP kinase: cmk (OOT55_04205).
  dCTP <=> dUTP. dCTP + H2O <=> dUTP + Ammonia (R02325, EC 3.5.4.13). Catalysed by dCTP deaminase: dcd (OOT55_01490).
  dUDP <=> dUMP. ATP + dUMP <=> ADP + dUDP (R02098, EC 2.7.4.9). Catalysed by dTMP kinase: tmk.
  dUTP <=> UTP. UTP + Formate <=> dUTP + CO2 + H2O (R11635, EC 1.1.98.6). Catalysed by ribonucleoside-triphosphate reductase (formate): nrdD.
  CTP <=> dCTP. CTP + Formate <=> dCTP + CO2 + H2O (R11636, EC 1.1.98.6). Catalysed by ribonucleoside-triphosphate reductase (formate): nrdD.
  Glutaconyl-1-CoA <=> Crotonoyl-CoA. Glutaconyl-1-CoA <=> Crotonoyl-CoA + CO2 (R03028, EC 1.3.8.6, 7.2.4.5). Catalysed by carboxybiotin decarboxylase: OOT55_01590.
  L-Serine <=> 5,10-Methylenetetrahydromethanopterin. L-Serine + 5,6,7,8-Tetrahydromethanopterin <=> 5,10-Methylenetetrahydromethanopterin + Glycine + H2O (R09099, EC 2.1.2.1). Catalysed by glycine hydroxymethyltransferase: OOT55_16730.
  Chitin <=> N-Acetyl-D-glucosamine. Chitin + H2O <=> N-Acetyl-D-glucosamine + Chitin (R01206, EC 3.2.1.14). Catalysed by chitinase: OOT55_13820.
  N-Acetyl-D-glucosamine <=> N-Acetyl-alpha-D-glucosamine 1-phosphate. N-Acetyl-D-glucosamine + ATP <=> N-Acetyl-alpha-D-glucosamine 1-phosphate + ADP (R08968, EC 2.7.1.162, 2.7.1.-). Catalysed by N-acetylmuramate 1-kinase: OOT55_09435.
  Chitin <=> Chitobiose. Chitin + H2O <=> Chitobiose + Chitin (R02334, EC 3.2.1.14). Catalysed by chitinase: OOT55_13820.
  Chitobiose <=> N-Acetyl-D-glucosamine. Chitobiose + H2O <=> 2 N-Acetyl-D-glucosamine (R00022, EC 3.2.1.52). Catalysed by hexosaminidase: OOT55_13860.
  Uroporphyrinogen I <=> Coproporphyrinogen I. Uroporphyrinogen I <=> Coproporphyrinogen I + 4 CO2 (R04972, EC 4.1.1.37). Catalysed by uroporphyrinogen decarboxylase: hemE.
  Heme <=> Heme O. Heme + H2O + trans,trans-Farnesyl diphosphate <=> Heme O + Diphosphate (R07411, EC 2.5.1.141). Catalysed by heme o synthase: cyoE (OOT55_14520).
  Heme O <=> Heme A. Heme O + H2O + 2 Acceptor <=> Heme A + 2 Reduced acceptor (R07412, EC 1.17.99.9). Catalysed by heme a synthase: OOT55_14515.
  Hydroxyproline <=> L-1-Pyrroline-3-hydroxy-5-carboxylate. Hydroxyproline + NAD+ <=> L-1-Pyrroline-3-hydroxy-5-carboxylate + NADH + H+ (R03291, EC 1.5.1.2). Catalysed by pyrroline-5-carboxylate reductase: proC.
  Hydroxyproline <=> L-1-Pyrroline-3-hydroxy-5-carboxylate. Hydroxyproline + NADP+ <=> L-1-Pyrroline-3-hydroxy-5-carboxylate + NADPH + H+ (R03293, EC 1.5.1.2). Catalysed by pyrroline-5-carboxylate reductase: proC.
  alpha-D-Ribose 1-phosphate <=> D-Ribose 5-phosphate (R01057, EC 5.4.2.2). Catalysed by phosphomannomutase / phosphoglucomutase: OOT55_12945.
  UMP <=> UTP. UTP + H2O <=> UMP + Diphosphate (R00662, EC 3.6.1.9, 3.6.1.-). Catalysed by nucleoside triphosphate diphosphatase: mazG; nucleoside triphosphate pyrophosphatase: OOT55_08340.
  UMP <=> Uridine. UMP + H2O <=> Uridine + Orthophosphate (R00963, EC 3.1.3.5). Catalysed by 5'-nucleotidase: OOT55_04815; 5'-nucleotidase / UDP-sugar diphosphatase: nadN.
  UMP <=> Uracil. UMP + H2O <=> Uracil + D-Ribose 5-phosphate (R12955, EC 3.2.2.10). Catalysed by pyrimidine/purine-5'-nucleotide nucleosidase: ppnN.
  Thiamin diphosphate <=> Thiamin monophosphate. Thiamin diphosphate + H2O <=> Thiamin monophosphate + Orthophosphate (R00615, EC 3.6.1.-). Catalysed by ribosome biogenesis GTPase / thiamine phosphate phosphatase: rsgA.
  Thiamin diphosphate <=> Thiamin triphosphate. Thiamin diphosphate + ADP <=> Thiamin triphosphate + AMP (R11319, EC 2.7.4.3). Catalysed by adenylate kinase: adk.
  Inositol 1-phosphate <=> myo-Inositol. Inositol 1-phosphate + H2O <=> myo-Inositol + Orthophosphate (R01185, EC 3.1.3.25). Catalysed by myo-inositol-1(or 4)-monophosphatase: OOT55_03400.
  Menaquinone <=> Menaquinol. Menaquinone + H+ + NADH <=> Menaquinol + NAD+ (R02964, EC 1.6.5.2). Catalysed by NAD(P)H dehydrogenase (quinone): wrbA (OOT55_07480).
  2-Polyprenyl-6-methoxyphenol <=> 2-Polyprenyl-6-methoxy-1,4-benzoquinone. 2-Polyprenyl-6-methoxyphenol + Oxygen <=> 2-Polyprenyl-6-methoxy-1,4-benzoquinone + H2O (R08773, EC 1.14.13.-). Catalysed by 2-octaprenyl-6-methoxyphenol hydroxylase: ubiH.
  2-Polyprenyl-6-methoxy-1,4-benzoquinone <=> 2-Polyprenyl-3-methyl-6-methoxy-1,4-benzoquinone. 2-Polyprenyl-6-methoxy-1,4-benzoquinone + S-Adenosyl-L-methionine <=> 2-Polyprenyl-3-methyl-6-methoxy-1,4-benzoquinone + S-Adenosyl-L-homocysteine (R08774). Catalysed by demethylmenaquinone methyltransferase / 2-methoxy-6-polyprenyl-1,4-benzoquinol methylase: ubiE.
  2-Polyprenyl-3-methyl-6-methoxy-1,4-benzoquinone <=> 2-Polyprenyl-3-methyl-5-hydroxy-6-methoxy-1,4-benzoquinone. 2-Polyprenyl-3-methyl-6-methoxy-1,4-benzoquinone + Reduced acceptor + Oxygen <=> 2-Polyprenyl-3-methyl-5-hydroxy-6-methoxy-1,4-benzoquinone + Acceptor + H2O (R08775, EC 1.14.13.-). Catalysed by 3-demethoxyubiquinol 3-hydroxylase: coq7.
  Links Ubiquinol and Ubiquinone. 2 Ubiquinol + Oxygen + 4 H+ <=> 2 Ubiquinone + 2 H2O + 4 H+ (R11325, EC 7.1.1.7). Catalysed by cytochrome bd ubiquinol oxidase subunit I: OOT55_08835; cytochrome bd ubiquinol oxidase subunit II: OOT55_08840.
  meso-2,6-Diaminoheptanedioate <=> UDP-N-acetylmuramoyl-L-alanyl-gamma-D-glutamyl-meso-2,6-diaminopimelate. ATP + UDP-N-acetylmuramoyl-L-alanyl-D-glutamate + meso-2,6-Diaminoheptanedioate <=> ADP + Orthophosphate + UDP-N-acetylmuramoyl-L-alanyl-gamma-D-glutamyl-meso-2,6-diaminopimelate (R02788, EC 6.3.2.13). Catalysed by UDP-N-acetylmuramoyl-L-alanyl-D-glutamate--2,6-diaminopimelate ligase: OOT55_08550.
  UDP-N-acetylmuramoyl-L-alanyl-gamma-D-glutamyl-meso-2,6-diaminopimelate <=> UDP-N-acetylmuramoyl-L-alanyl-D-glutamyl-6-carboxy-L-lysyl-D-alanyl-D-alanine. ATP + UDP-N-acetylmuramoyl-L-alanyl-gamma-D-glutamyl-meso-2,6-diaminopimelate + D-Alanyl-D-alanine <=> ADP + Orthophosphate + UDP-N-acetylmuramoyl-L-alanyl-D-glutamyl-6-carboxy-L-lysyl-D-alanyl-D-alanine (R04617, EC 6.3.2.10). Catalysed by UDP-N-acetylmuramoyl-tripeptide--D-alanyl-D-alanine ligase: OOT55_08545.
  UDP-N-acetylmuramoyl-L-alanyl-D-glutamyl-6-carboxy-L-lysyl-D-alanyl-D-alanine <=> Undecaprenyl-diphospho-N-acetylmuramoyl-L-alanyl-D-glutamyl-meso-2,6-diaminopimeloyl-D-alanyl-D-alanine. UDP-N-acetylmuramoyl-L-alanyl-D-glutamyl-6-carboxy-L-lysyl-D-alanyl-D-alanine + di-trans,poly-cis-Undecaprenyl phosphate <=> UMP + Undecaprenyl-diphospho-N-acetylmuramoyl-L-alanyl-D-glutamyl-meso-2,6-diaminopimeloyl-D-alanyl-D-alanine (R05630, EC 2.7.8.13). Catalysed by phospho-N-acetylmuramoyl-pentapeptide-transferase: mraY (OOT55_08540).
  Undecaprenyl-diphospho-N-acetylmuramoyl-L-alanyl-D-glutamyl-meso-2,6-diaminopimeloyl-D-alanyl-D-alanine <=> Undecaprenyl-diphospho-N-acetylmuramoyl-(N-acetylglucosamine)-L-alanyl-D-glutamyl-meso-2,6-diaminopimeloyl-D-alanyl-D-alanine. Undecaprenyl-diphospho-N-acetylmuramoyl-L-alanyl-D-glutamyl-meso-2,6-diaminopimeloyl-D-alanyl-D-alanine + UDP-N-acetyl-alpha-D-glucosamine <=> Undecaprenyl-diphospho-N-acetylmuramoyl-(N-acetylglucosamine)-L-alanyl-D-glutamyl-meso-2,6-diaminopimeloyl-D-alanyl-D-alanine + UDP (R05032, EC 2.4.1.227). Catalysed by UDP-N-acetylglucosamine--N-acetylmuramyl-(pentapeptide) pyrophosphoryl-undecaprenol N-acetylglucosamine transferase: murG (OOT55_08525).
  UDP-glucose <=> D-Glucose 1-phosphate. UDP-glucose + H2O <=> UMP + D-Glucose 1-phosphate (R00287, EC 3.6.1.9). Catalysed by nucleoside triphosphate diphosphatase: mazG.
  Sucrose <=> D-Glucose + D-Fructose. Sucrose + H2O <=> D-Fructose + D-Glucose (R00801, EC 3.2.1.20). Catalysed by alpha-glucosidase: OOT55_09165, OOT55_12455.
  alpha,alpha-Trehalose <=> D-Glucose. alpha,alpha-Trehalose + Orthophosphate <=> D-Glucose + beta-D-Glucose 1-phosphate (R02727, EC 2.4.1.64). Catalysed by alpha,alpha-trehalose phosphorylase: OOT55_00555.
  Cellulose <=> Cellobiose. Cellulose + H2O <=> Cellulose + Cellobiose (R02886, EC 3.2.1.91). Catalysed by cellulose 1,4-beta-cellobiosidase: OOT55_12865.
  Cellobiose <=> D-Glucose. Cellobiose + H2O <=> 2 D-Glucose (R00306, EC 3.2.1.21). Catalysed by beta-glucosidase: OOT55_06380, OOT55_12010, bglX.
  Cellulose <=> Cellodextrin. Cellulose + H2O <=> Cellulose + Cellodextrin (R11307, EC 3.2.1.4). Catalysed by endoglucanase: OOT55_01565, OOT55_12855.
  Cellodextrin <=> Cellobiose. Cellodextrin + (n-2) H2O <=> (n-2) D-Glucose + Cellobiose (R02887, EC 3.2.1.21). Catalysed by beta-glucosidase: OOT55_06380, OOT55_12010, bglX.
  Cellodextrin <=> Cellobiose (R11308, EC 3.2.1.4, 3.2.1.91). Catalysed by endoglucanase: OOT55_01565, OOT55_12855; cellulose 1,4-beta-cellobiosidase: OOT55_12865.
  beta-D-Glucoside <=> D-Glucose. beta-D-Glucoside + H2O <=> D-Glucose + ROH (R03527, EC 3.2.1.21). Catalysed by beta-glucosidase: OOT55_06380, OOT55_12010, bglX.
  3-Dehydro-L-gulonate <=> (4R,5S)-4,5,6-Trihydroxy-2,3-dioxohexanoate. 3-Dehydro-L-gulonate + NAD+ <=> (4R,5S)-4,5,6-Trihydroxy-2,3-dioxohexanoate + NADH + H+ (R02637, EC 1.1.1.130). Catalysed by 3-dehydro-L-gulonate 2-dehydrogenase: yiaK (OOT55_06440).
  3-Dehydro-L-gulonate <=> (4R,5S)-4,5,6-Trihydroxy-2,3-dioxohexanoate. 3-Dehydro-L-gulonate + NADP+ <=> (4R,5S)-4,5,6-Trihydroxy-2,3-dioxohexanoate + NADPH + H+ (R02639, EC 1.1.1.130). Catalysed by 3-dehydro-L-gulonate 2-dehydrogenase: yiaK.
  L-Arabinonate <=> 2-Dehydro-3-deoxy-L-arabinonate. L-Arabinonate <=> 2-Dehydro-3-deoxy-L-arabinonate + H2O (R02522, EC 4.2.1.25). Catalysed by L-arabonate dehydrase: OOT55_00040.
  L-Arabinose <=> L-Ribulose (R01761, EC 5.3.1.4). Catalysed by L-arabinose isomerase: araA (OOT55_00055).
  O-Succinyl-L-homoserine <=> L-Homocysteine. O-Succinyl-L-homoserine + Hydrogen sulfide <=> L-Homocysteine + Succinate (R01288, EC 2.5.1.-). Catalysed by O-succinylhomoserine sulfhydrylase: OOT55_06100.
  (Indol-3-yl)acetamide <=> Indole-3-acetate. (Indol-3-yl)acetamide + H2O <=> Indole-3-acetate + Ammonia (R03096, EC 3.5.1.4). Catalysed by amidase: OOT55_08415, OOT55_15555.
  4-Hydroxybenzoyl-CoA <=> 4-Hydroxybenzoate. 4-Hydroxybenzoyl-CoA + H2O <=> 4-Hydroxybenzoate + CoA (R01301, EC 3.1.2.23). Catalysed by 4-hydroxybenzoyl-CoA thioesterase: ybgC (OOT55_02435).
  3-Hydroxyanthranilate <=> Cinnavalininate. 2 3-Hydroxyanthranilate + 4 Oxygen <=> Cinnavalininate + 2 Superoxide + 2 Hydrogen peroxide + 2 H+ (R02670, EC 1.11.1.21). Catalysed by catalase-peroxidase: katG.
  Nicotinate D-ribonucleotide <=> Deamino-NAD+. Deamino-NAD+ + H2O <=> AMP + Nicotinate D-ribonucleotide (R03004, EC 3.6.1.22, 3.6.1.9). Catalysed by NAD+ diphosphatase: nudC (OOT55_05295); nucleoside triphosphate diphosphatase: mazG.
  Nicotinate D-ribonucleotide <=> Nicotinate D-ribonucleoside. Nicotinate D-ribonucleotide + H2O <=> Nicotinate D-ribonucleoside + Orthophosphate (R03346, EC 3.1.3.5). Catalysed by 5'-nucleotidase: OOT55_04815; 5'-nucleotidase / UDP-sugar diphosphatase: nadN.
  NAD+ <=> NADP+. ATP + NAD+ <=> ADP + NADP+ (R00104, EC 2.7.1.23). Catalysed by NAD+ kinase: OOT55_04370.
  NAD+ <=> NADP+. NADPH + NAD+ <=> NADP+ + NADH (R00112, EC 1.6.1.1). Catalysed by NAD(P) transhydrogenase: sthA (OOT55_05820).
  NAD+ <=> NADP+. NADPH + NAD+ + H+ <=> NADP+ + NADH + H+ (R13176, EC 7.1.1.1). Catalysed by proton-translocating NAD(P)+ transhydrogenase subunit alpha: OOT55_15900, OOT55_15905; proton-translocating NAD(P)+ transhydrogenase subunit beta: OOT55_15910.
  dGDP <=> dGTP. dGTP + Pyruvate <=> dGDP + Phosphoenolpyruvate (R01858, EC 2.7.1.40). Catalysed by pyruvate kinase: pyk.
  dGDP <=> dGMP. ATP + dGMP <=> ADP + dGDP (R02090, EC 2.7.4.8). Catalysed by guanylate kinase: gmk.
  dCDP <=> dCMP. ATP + dCMP <=> ADP + dCDP (R01665, EC 2.7.4.25). Catalysed by CMP/dCMP kinase: cmk.
  1,4-beta-D-Mannan <=> D-Mannose. 1,4-beta-D-Mannan + (n-1) H2O <=> n D-Mannose (R01332, EC 3.2.1.78). Catalysed by mannan endo-1,4-beta-mannosidase: OOT55_12870.
  L-Alanine <=> Pyruvate. L-Alanine + NAD+ + H2O <=> Pyruvate + Ammonia + NADH + H+ (R00396, EC 1.4.1.1). Catalysed by alanine dehydrogenase: ald (OOT55_06520).
  L-Alanine <=> D-Alanine (R00401, EC 5.1.1.1). Catalysed by alanine racemase: alr (OOT55_00670).
  4-Guanidinobutanamide <=> 4-Guanidinobutanoate. 4-Guanidinobutanamide + H2O <=> 4-Guanidinobutanoate + Ammonia (R03180, EC 3.5.1.4). Catalysed by amidase: OOT55_08415, OOT55_15555.
  Indole <=> L-Tryptophan. L-Serine + Indole <=> L-Tryptophan + H2O (R00674, EC 4.2.1.20). Catalysed by tryptophan synthase alpha chain: trpA; tryptophan synthase beta chain: trpB.
  Pyridoxal phosphate <=> Pyridoxamine phosphate. Pyridoxamine phosphate + H2O + Oxygen <=> Pyridoxal phosphate + Ammonia + Hydrogen peroxide (R00277, EC 1.4.3.5). Catalysed by pyridoxamine 5'-phosphate oxidase: pdxH.
  D-Gluconic acid <=> 6-Phospho-D-gluconate. ATP + D-Gluconic acid <=> ADP + 6-Phospho-D-gluconate (R01737, EC 2.7.1.12). Catalysed by gluconokinase: OOT55_08800, OOT55_15820.
  Thymine <=> Thymidine. Thymidine + Orthophosphate <=> Thymine + 2-Deoxy-D-ribose 1-phosphate (R01570, EC 2.4.2.4). Catalysed by thymidine phosphorylase: OOT55_17235.
  dTTP <=> dTMP. dTTP + H2O <=> dTMP + Diphosphate (R11323, EC 3.6.1.9, 3.6.1.-). Catalysed by nucleoside triphosphate diphosphatase: mazG; nucleoside triphosphate pyrophosphatase: OOT55_08340.
  dTMP <=> Thymine. dTMP + H2O <=> Thymine + 2-Deoxy-D-ribose 1-phosphate (R12956, EC 3.2.2.10). Catalysed by pyrimidine/purine-5'-nucleotide nucleosidase: ppnN.
  Thymidine <=> dTMP. dTMP + H2O <=> Thymidine + Orthophosphate (R01569, EC 3.1.3.5). Catalysed by 5'-nucleotidase: OOT55_04815; 5'-nucleotidase / UDP-sugar diphosphatase: nadN.
  7,8-Diaminononanoate <=> 8-Amino-7-(carboxyamino)nonanoate. 7,8-Diaminononanoate + CO2 <=> 8-Amino-7-(carboxyamino)nonanoate (R12933, EC 6.3.3.3). Catalysed by dethiobiotin synthetase: bioD.
  3-Hydroxypimeloyl-CoA <=> 3-Oxopimeloyl-CoA. 3-Hydroxypimeloyl-CoA + NAD+ <=> 3-Oxopimeloyl-CoA + NADH + H+ (R05305, EC 1.1.1.35). Catalysed by 3-hydroxyacyl-CoA dehydrogenase / enoyl-CoA hydratase / 3-hydroxybutyryl-CoA epimerase: OOT55_05165; 3-hydroxyacyl-CoA dehydrogenase / enoyl-CoA hydratase / 3-hydroxybutyryl-CoA epimerase / enoyl-CoA isomerase: fadB.
  3-Oxopimeloyl-CoA <=> Glutaryl-CoA. 3-Oxopimeloyl-CoA + CoA <=> Glutaryl-CoA + Acetyl-CoA (R05586, EC 2.3.1.16). Catalysed by acetyl-CoA acyltransferase: fadA.
  Biotin <=> Biotinyl-5'-AMP. ATP + Biotin <=> Diphosphate + Biotinyl-5'-AMP (R01074, EC 6.3.4.15). Catalysed by BirA family transcriptional regulator, biotin operon repressor / biotin---[acetyl-CoA-carboxylase] ligase: birA (OOT55_00675).
  Biotinyl-5'-AMP <=> Holo-[carboxylase]. Biotinyl-5'-AMP + Apo-[carboxylase] <=> AMP + Holo-[carboxylase] (R05145, EC 6.3.4.15). Catalysed by BirA family transcriptional regulator, biotin operon repressor / biotin---[acetyl-CoA-carboxylase] ligase: birA.
  Allantoate <=> (S)-Ureidoglycine. Allantoate + H2O <=> (S)-Ureidoglycine + Ammonia + CO2 (R02423, EC 3.5.3.9). Catalysed by allantoate deiminase: OOT55_15575.
  Urea <=> Urea-1-carboxylate. ATP + Urea + HCO3- <=> ADP + Orthophosphate + Urea-1-carboxylate (R00774, EC 6.3.4.6). Catalysed by urea/guanidine carboxylase: uca (OOT55_10280), uca (OOT55_17465).
  Urea-1-carboxylate <=> CO2. Urea-1-carboxylate + H2O <=> 2 CO2 + 2 Ammonia (R00005, EC 3.5.1.54). Catalysed by allophanate hydrolase: atzF (OOT55_17470).
  HCO3- <=> CO2. HCO3- + H+ <=> CO2 + H2O (R10092, EC 4.2.1.1). Catalysed by carbonic anhydrase: can (OOT55_01360).
  (S)-Ureidoglycine <=> Glycine. (S)-Ureidoglycine + Glyoxylate <=> Glycine + Oxalureate (R10908, EC 2.6.1.112). Catalysed by (S)-ureidoglycine---glyoxylate transaminase: OOT55_15570.
  Starch <=> Dextrin. Starch <=> Dextrin + Maltose (R02112, EC 3.2.1.1). Catalysed by alpha-amylase: OOT55_03135.
  Starch <=> Cyclomaltodextrin (R11260, EC 2.4.1.19). Catalysed by cyclomaltodextrin glucanotransferase: OOT55_12445.
  Maltodextrin <=> Maltose. Maltodextrin + H2O <=> Maltose (R11262, EC 3.2.1.1). Catalysed by alpha-amylase: OOT55_03135.
  Maltose <=> D-Glucose. Maltose + H2O <=> 2 D-Glucose (R00028, EC 3.2.1.20). Catalysed by alpha-glucosidase: OOT55_09165, OOT55_12455.
  Maltose <=> D-Glucose. Amylose + n D-Glucose <=> n Maltose (R05196, EC 2.4.1.25). Catalysed by 4-alpha-glucanotransferase: malQ.
  S-Adenosyl-L-homocysteine <=> S-Inosyl-L-homocysteine. S-Adenosyl-L-homocysteine + H2O <=> S-Inosyl-L-homocysteine + Ammonia (R00193, EC 3.5.4.28). Catalysed by 5-methylthioadenosine/S-adenosylhomocysteine deaminase: OOT55_04160.
  7,8-Dihydrobiopterin <=> Biopterin. 7,8-Dihydrobiopterin + NADP+ <=> Biopterin + NADPH + H+ (R12644, EC 1.5.1.33). Catalysed by pteridine reductase: OOT55_09480.
  Tetrahydrobiopterin <=> Biopterin. Tetrahydrobiopterin + 2 NADP+ <=> Biopterin + 2 NADPH + 2 H+ (R01812, EC 1.5.1.33). Catalysed by pteridine reductase: OOT55_09480.
  4a-Hydroxytetrahydrobiopterin <=> Dihydrobiopterin. 4a-Hydroxytetrahydrobiopterin <=> Dihydrobiopterin + H2O (R04734, EC 4.2.1.96). Catalysed by 4a-hydroxytetrahydrobiopterin dehydratase: OOT55_01340.
  Tetrahydrobiopterin <=> 7,8-Dihydrobiopterin. Tetrahydrobiopterin + NADP+ <=> 7,8-Dihydrobiopterin + NADPH + H+ (R11765, EC 1.5.1.3, 1.5.1.33). Catalysed by dihydrofolate reductase: OOT55_11555; pteridine reductase: OOT55_09480.
  O-Acetyl-L-serine <=> S-Sulfo-L-cysteine. O-Acetyl-L-serine + Thiosulfate <=> S-Sulfo-L-cysteine + Acetate (R03132, EC 2.5.1.144). Catalysed by S-sulfo-L-cysteine synthase (O-acetyl-L-serine-dependent): cysM (OOT55_06935).
  Naringenin <=> Naringenin 7-O-beta-D-glucoside. Naringenin 7-O-beta-D-glucoside + H2O <=> Naringenin + beta-D-Glucose (R13081, EC 3.2.1.21). Catalysed by beta-glucosidase: OOT55_06380, OOT55_12010, bglX.
  Ectoine <=> 5-Hydroxyectoine. Ectoine + 2-Oxoglutarate + Oxygen <=> 5-Hydroxyectoine + Succinate + CO2 (R08050, EC 1.14.11.55). Catalysed by ectoine hydroxylase: OOT55_03170.
  (S)-4-Hydroxymandelonitrile <=> Dhurrin. Dhurrin + H2O <=> (S)-4-Hydroxymandelonitrile + beta-D-Glucose (R10035, EC 3.2.1.21). Catalysed by beta-glucosidase: OOT55_06380, OOT55_12010, bglX.
  Reduced FMN <=> Prenylated FMNH2. Dimethylallyl phosphate + Reduced FMN <=> Prenylated FMNH2 + Orthophosphate (R11225, EC 2.5.1.129). Catalysed by flavin prenyltransferase: OOT55_11220.
  L-Ribulose 5-phosphate <=> L-Ribulose. ATP + L-Ribulose <=> ADP + L-Ribulose 5-phosphate (R02439, EC 2.7.1.16). Catalysed by L-ribulokinase: OOT55_00045.
  S-(Hydroxymethyl)glutathione <=> S-Formylglutathione. S-(Hydroxymethyl)glutathione + NAD+ <=> S-Formylglutathione + NADH + H+ (R06983, EC 1.1.1.284). Catalysed by S-(hydroxymethyl)glutathione dehydrogenase / alcohol dehydrogenase: OOT55_00415.
  S-Formylglutathione <=> Formate. S-Formylglutathione + H2O <=> Formate + Glutathione (R00527, EC 3.1.2.12). Catalysed by S-formylglutathione hydrolase: fghA (OOT55_00420).
  Methylamine <=> N-Methyl-L-glutamate. Methylamine + L-Glutamate <=> Ammonia + N-Methyl-L-glutamate (R01586, EC 2.1.1.21). Catalysed by methylamine---glutamate N-methyltransferase subunit C: OOT55_05635.
  Molybdoenzyme molybdenum cofactor <=> Guanylyl molybdenum cofactor. Molybdoenzyme molybdenum cofactor + GTP <=> Guanylyl molybdenum cofactor + Diphosphate (R11581, EC 2.7.7.77). Catalysed by molybdenum cofactor guanylyltransferase: mobA (OOT55_07150).
  Molybdoenzyme molybdenum cofactor <=> Cytidylyl molybdenum cofactor. Molybdoenzyme molybdenum cofactor + CTP <=> Cytidylyl molybdenum cofactor + Diphosphate (R11582, EC 2.7.7.76). Catalysed by molybdenum cofactor cytidylyltransferase: OOT55_10425.
  5-Oxoproline <=> L-Glutamate. ATP + 5-Oxoproline + 2 H2O <=> ADP + Orthophosphate + L-Glutamate (R00251, EC 3.5.2.9). Catalysed by 5-oxoprolinase (ATP-hydrolysing) subunit A: OOT55_11635.
  Propanoate <=> Propanoyl-CoA. ATP + Propanoate + CoA <=> AMP + Diphosphate + Propanoyl-CoA (R00925, EC 6.2.1.1). Catalysed by acetyl-CoA synthetase: acs.
  Propanoate <=> Propanoyl phosphate. ATP + Propanoate <=> ADP + Propanoyl phosphate (R01353, EC 2.7.2.1). Catalysed by acetate kinase: OOT55_12290.
  D-Tagatose 6-phosphate <=> D-Tagatose 1,6-bisphosphate. D-Tagatose 6-phosphate + ATP <=> D-Tagatose 1,6-bisphosphate + ADP (R03236, EC 2.7.1.11). Catalysed by ATP-dependent phosphofructokinase / diphosphate-dependent phosphofructokinase: OOT55_15955.
